A KEGG organism pathway
Organism: Brucella canis HSK A52141 (Prokaryotes > Bacteria > Alphaproteobacteria > Brucella)
Derived from the reference map by orthology, which does not show that the pathway is active here.

Reaction sequence 1:
Step 1: L-Serine <=> O-Acetyl-L-serine. L-Serine + Acetyl-CoA <=> O-Acetyl-L-serine + CoA (R00586, EC 2.3.1.30). Catalysed by serine O-acetyltransferase: BCA52141_I3167.
Step 2: O-Acetyl-L-serine + Hydrogen sulfide => L-Cysteine. O-Acetyl-L-serine + Hydrogen sulfide <=> L-Cysteine + Acetate (R00897, EC 2.5.1.47). Catalysed by cysteine synthase: BCA52141_I0046, BCA52141_I2062.

Reaction sequence 2 (genes listed for only part of it):
Step 1: L-Aspartate => 4-Phospho-L-aspartate. ATP + L-Aspartate <=> ADP + 4-Phospho-L-aspartate (R00480, EC 2.7.2.4). Catalysed by aspartate kinase: BCA52141_I2217.
Step 2: 4-Phospho-L-aspartate => L-Aspartate 4-semialdehyde. L-Aspartate 4-semialdehyde + Orthophosphate + NADP+ <=> 4-Phospho-L-aspartate + NADPH + H+ (R02291, EC 1.2.1.11). Catalysed by aspartate-semialdehyde dehydrogenase: BCA52141_II1788.
Step 3: L-Aspartate 4-semialdehyde <=> L-Homoserine. L-Homoserine + NAD+ <=> L-Aspartate 4-semialdehyde + NADH + H+ (R01773, EC 1.1.1.3). Catalysed by homoserine dehydrogenase: BCA52141_I3148. Alternatively: L-Homoserine + NADP+ <=> L-Aspartate 4-semialdehyde + NADPH + H+ (R01775, EC 1.1.1.3). Catalysed by homoserine dehydrogenase: BCA52141_I3148.
Step 4: L-Homoserine <=> O-Succinyl-L-homoserine. Succinyl-CoA + L-Homoserine <=> CoA + O-Succinyl-L-homoserine (R01777, EC 2.3.1.46). Catalysed by homoserine O-succinyltransferase/O-acetyltransferase: BCA52141_II0495.
Step 5: O-Succinyl-L-homoserine => L-Cystathionine. Reaction R03260. No gene is listed for this step.
Step 6: From the product of step 3: L-Homoserine => O-Phospho-L-homoserine. Reaction R01771. No gene is listed for this step.
Step 7: O-Phospho-L-homoserine => L-Cystathionine. Reaction R13363. No gene is listed for this step.
Step 8: L-Cystathionine => L-Homocysteine. L-Cystathionine + H2O <=> L-Homocysteine + Ammonia + Pyruvate (R01286, EC 4.4.1.13). Catalysed by cysteine-S-conjugate beta-lyase: BCA52141_I0545.
Step 9: L-Homocysteine => L-Methionine. 5-Methyltetrahydrofolate + L-Homocysteine <=> Tetrahydrofolate + L-Methionine (R00946, EC 2.1.1.13). Catalysed by 5-methyltetrahydrofolate--homocysteine methyltransferase: BCA52141_I1388.

Reaction sequence 3 (genes listed for only part of it):
Step 1: L-Methionine => S-Adenosyl-L-methionine. Orthophosphate + Diphosphate + S-Adenosyl-L-methionine <=> ATP + L-Methionine + H2O (R00177, EC 2.5.1.6). Catalysed by S-adenosylmethionine synthetase: BCA52141_I1744.
Step 2: S-Adenosyl-L-methionine => S-Adenosyl-L-homocysteine. Reaction R04858. No gene is listed for this step.
Step 3: S-Adenosyl-L-homocysteine => L-Homocysteine. S-Adenosyl-L-homocysteine + H2O <=> Adenosine + L-Homocysteine (R00192, EC 3.13.2.1). Catalysed by adenosylhomocysteinase: BCA52141_I1848.
Step 4: L-Serine + L-Homocysteine => L-Cystathionine. Reaction R01290. No gene is listed for this step.

Further reactions:
- 5'-Methylthioadenosine => 5-Methylthio-D-ribose. 5'-Methylthioadenosine + H2O <=> Adenine + 5-Methylthio-D-ribose (R01401, EC 3.2.2.9). Catalysed by adenosylhomocysteine nucleosidase: BCA52141_II0687.
- 5'-Methylthioadenosine => S-Methyl-5-thio-D-ribose 1-phosphate. 5'-Methylthioadenosine + Orthophosphate <=> Adenine + S-Methyl-5-thio-D-ribose 1-phosphate (R01402, EC 2.4.2.28). Catalysed by purine-nucleoside/S-methyl-5'-thioadenosine phosphorylase / adenosine deaminase: BCA52141_I2738.
- S-Adenosyl-L-homocysteine => S-Ribosyl-L-homocysteine. S-Adenosyl-L-homocysteine + H2O <=> S-Ribosyl-L-homocysteine + Adenine (R00194, EC 3.2.2.9). Catalysed by adenosylhomocysteine nucleosidase: BCA52141_II0687.
- L-Methionine => Methanethiol. L-Methionine + H2O <=> Methanethiol + Ammonia + 2-Oxobutanoate (R00654, EC 4.4.1.11). Catalysed by methionine-gamma-lyase: BCA52141_I2065.
- Methanethiol => L-Methionine. O-Acetyl-L-homoserine + Methanethiol <=> L-Methionine + Acetate (R00651, EC 2.5.1.49). Catalysed by O-acetylhomoserine (thiol)-lyase: BCA52141_I0461.
- L-Homoserine => O-Acetyl-L-homoserine. Acetyl-CoA + L-Homoserine <=> CoA + O-Acetyl-L-homoserine (R01776, EC 2.3.1.31). Catalysed by homoserine O-succinyltransferase/O-acetyltransferase: BCA52141_II0495.
- O-Acetyl-L-homoserine => L-Homocysteine. O-Acetyl-L-homoserine + Hydrogen sulfide <=> L-Homocysteine + Acetate (R01287, EC 2.5.1.49). Catalysed by O-acetylhomoserine (thiol)-lyase: BCA52141_I0461.
- O-Acetyl-L-homoserine => L-Homocysteine. O-Acetyl-L-homoserine + Thiosulfate + Thioredoxin + H+ <=> L-Homocysteine + Sulfite + Thioredoxin disulfide + Acetate (R02026). Catalysed by O-acetylhomoserine (thiol)-lyase: BCA52141_I0461.
- (S)-2-Aminobutanoate => gamma-L-Glutamyl-L-2-aminobutyrate. ATP + L-Glutamate + (S)-2-Aminobutanoate <=> ADP + Orthophosphate + gamma-L-Glutamyl-L-2-aminobutyrate (R10993, EC 6.3.2.2). Catalysed by glutamate---cysteine ligase: BCA52141_II0125.
- O-Succinyl-L-homoserine => L-Homocysteine. O-Succinyl-L-homoserine + Hydrogen sulfide <=> L-Homocysteine + Succinate (R01288, EC 2.5.1.-). Catalysed by O-succinylhomoserine sulfhydrylase: BCA52141_I1195.
- L-Cysteine <=> Pyruvate. L-Cysteine + H2O <=> Hydrogen sulfide + Pyruvate + Ammonia (R00782, EC 4.4.1.13). Catalysed by cysteine-S-conjugate beta-lyase: BCA52141_I0545.
- 3-Sulfino-L-alanine => 3-Sulfinylpyruvate. 3-Sulfino-L-alanine + 2-Oxoglutarate <=> 3-Sulfinylpyruvate + L-Glutamate (R02619, EC 2.6.1.1). Catalysed by aspartate aminotransferase: BCA52141_I2793.
- Mercaptopyruvate => Pyruvate. Mercaptopyruvate + Thioredoxin <=> Hydrogen sulfide + Pyruvate + Thioredoxin disulfide (R03105, EC 2.8.1.2). Catalysed by thiosulfate/3-mercaptopyruvate sulfurtransferase: BCA52141_I0043.
- L-Cysteine <=> Mercaptopyruvate. L-Cysteine + 2-Oxoglutarate <=> Mercaptopyruvate + Glutamate (R00896, EC 2.6.1.1). Catalysed by aspartate aminotransferase: BCA52141_I2793.
- L-Cysteate <=> 3-Sulfopyruvate. L-Cysteate + 2-Oxoglutarate <=> 3-Sulfopyruvate + L-Glutamate (R02433, EC 2.6.1.1). Catalysed by aspartate aminotransferase: BCA52141_I2793.
- L-Cystine => Thiocysteine. L-Cystine + H2O <=> Pyruvate + Ammonia + Thiocysteine (R02408, EC 4.4.1.13). Catalysed by cysteine-S-conjugate beta-lyase: BCA52141_I0545.
- L-Serine => Dehydroalanine. L-Serine <=> Dehydroalanine + H2O (R00590, EC 4.3.1.17). Catalysed by L-serine dehydratase: BCA52141_I3301.
- O-Phospho-L-serine <=> 3-Phosphonooxypyruvate. O-Phospho-L-serine + 2-Oxoglutarate <=> 3-Phosphonooxypyruvate + L-Glutamate (R04173, EC 2.6.1.52). Catalysed by phosphoserine aminotransferase: BCA52141_I2500.
- 3-Phosphonooxypyruvate <=> 3-Phospho-D-glycerate. 3-Phospho-D-glycerate + NAD+ <=> 3-Phosphonooxypyruvate + NADH + H+ (R01513, EC 1.1.1.95). Catalysed by D-3-phosphoglycerate dehydrogenase / 2-oxoglutarate reductase: BCA52141_I2505, BCA52141_II0543.
- O-Phospho-L-serine => L-Cysteine. O-Phospho-L-serine + Hydrogen sulfide <=> L-Cysteine + Orthophosphate (R07274, EC 2.5.1.47). Catalysed by cysteine synthase: BCA52141_I0046, BCA52141_I2062.
- (2R)-3-Sulfolactate <=> 3-Sulfopyruvate. (2R)-3-Sulfolactate + NAD+ <=> 3-Sulfopyruvate + NADH + H+ (R07136, EC 1.1.1.37). Catalysed by malate dehydrogenase: BCA52141_I2119.

Compounds on the reference map, across all species:
S-Adenosyl-L-methionine; S-Adenosyl-L-homocysteine; Pyruvate; L-Alanine; L-Aspartate; Glutathione; Sulfate; L-Serine; L-Methionine; Sulfite; L-Cysteine; 2-Oxobutanoate; L-Homocysteine; 5'-Methylthioadenosine; 3-Phospho-D-glycerate; L-Homoserine; Hydrogen sulfide; Methanethiol; L-Aspartate 4-semialdehyde; L-Cystine; L-Cysteate; 3-Sulfino-L-alanine; D-Cysteine; Mercaptopyruvate; O-Acetyl-L-serine; O-Phospho-L-serine; O-Acetyl-L-homoserine; O-Succinyl-L-homoserine; S-Adenosylmethioninamine; 4-Methylthio-2-oxobutanoic acid; 1-Aminocyclopropane-1-carboxylate; L-Homocystine; Thiocysteine; Dehydroalanine; L-Cystathionine; (S)-2-Aminobutanoate; L-Methionine S-oxide; 4-Phospho-L-aspartate; 5-Methylthio-D-ribose; N-Formylmethionine; 3-Phosphonooxypyruvate; S-Inosyl-L-homocysteine; S-Ribosyl-L-homocysteine; S-Methyl-5-thio-D-ribose 1-phosphate; S-Methyl-5-thio-D-ribulose 1-phosphate; Nicotianamine; Aminoacyl-L-methionine; S-Glutathionyl-L-cysteine; 3-Sulfinylpyruvate; 3-Sulfopyruvate; 3-Mercaptolactate; S-Sulfo-L-cysteine; Ethylene; 3-(Methylthio)propanoate; Sulfur dioxide; 1-Deoxy-D-xylulose 5-phosphate; HSO3-; (S)-3-Sulfolactate; (2R)-3-Sulfolactate; 1,2-Dihydroxy-5-(methylthio)pent-1-en-3-one; 2,3-Diketo-5-methylthiopentyl-1-phosphate; 2-Hydroxy-3-keto-5-methylthiopentenyl-1-phosphate; N-Acyl-L-homoserine lactone; 5'-S-Methyl-5'-thioinosine; gamma-L-Glutamyl-L-2-aminobutyrate; Ophthalmate; S-Methyl-1-thio-D-xylulose 5-phosphate

Name of this pathway: Cysteine and methionine metabolism - Brucella canis HSK A52141
KEGG pathway bsk00270
Class: Metabolism > Amino acid metabolism

Cysteine and methionine are sulfur-containing amino acids. Cysteine is synthesized from serine through different pathways in different organism groups. In bacteria and plants, cysteine is converted from serine (via acetylserine) by transfer of hydrogen sulfide. In animals, methionine-derived homocysteine is used as sulfur source and its condensation product with serine (cystathionine) is converted to cysteine. Cysteine is metabolized to pyruvate in multiple routes. Methionine is an essential amino acid, which animals cannot synthesize. In bacteria and plants, methionine is synthesized from aspartate. S-Adenosylmethionine (SAM), synthesized from methionine and ATP, is a methyl group donor in many important transfer reactions including DNA methylation for regulation of gene expression. SAM may also be used to regenerate methionine in the methionine salvage pathway.

Modules complete in this genome:
- Cysteine biosynthesis, serine => cysteine (M00021)

Related pathways:
- Glycolysis / Gluconeogenesis; Alanine, aspartate and glutamate metabolism; Glycine, serine and threonine metabolism; Valine, leucine and isoleucine biosynthesis; Taurine and hypotaurine metabolism; Glutathione metabolism; Pyruvate metabolism; Propanoate metabolism; Pantothenate and CoA biosynthesis; Terpenoid backbone biosynthesis; Sulfur metabolism
